Valine, leucine and isoleucine degradation in an organism or community that the file does not name
Subsystem of P2_F9 (Mvgnu/glyclact), a genome-scale metabolic model of an organism or community that the file does not name. It holds 6 reactions and 11 genes.
The model file names no subsystems; reactions are grouped by the subsystem or pathway that their identifiers have in BiGG, VMH, KEGG or MetaCyc, so a group may be only a fragment of its pathway.

1. 2 Methylprop 2 enoyl CoA  2 Methylbut 2 enoyl CoA (ECOAH9ir), EC 4.2.1.17
   Trans-2-Methylbut-2-enoyl-CoA + H2O => (S)-3-Hydroxy-2-methylbutyryl-CoA  (cytosol)
   Genes: MMFFGEPD_02745 or MMFFGEPD_04805

2. 3 hydroxyacyl CoA dehydrogenase  2 Methylacetoacetyl CoA (HACD9), EC 1.1.1.178, 1.1.1.35
   (S)-3-Hydroxy-2-methylbutyryl-CoA + NAD+ <=> 2-Methyl-3-acetoacetyl-CoA + H+ + NADH  (cytosol)
   Genes: MMFFGEPD_02126 or MMFFGEPD_04954

3. 2-Methylacetyl-CoA thiolase (MACCOAT), EC 2.3.1.16, 2.3.1.9
   2-Methyl-3-acetoacetyl-CoA + CoA => Acetyl-CoA + Propanoyl-CoA  (cytosol)
   Genes: MMFFGEPD_00354 or MMFFGEPD_02127

4. 2-oxoisovalerate dehydrogenase (acylating; 4-methyl-2-oxopentaoate) (OIVD1r), EC 1.2.1.25
   4-Methyl-2-oxopentanoate + CoA + NAD+ <=> CO2 + Isovaleryl-CoA + NADH  (cytosol)
   Genes: MMFFGEPD_02852 or (MMFFGEPD_00208 and MMFFGEPD_00209 and MMFFGEPD_00210 and MMFFGEPD_00211)

5. 2-oxoisovalerate dehydrogenase (acylating; 3-methyl-2-oxobutanoate) (OIVD2), EC 1.2.1.25
   3-Methyl-2-oxobutanoate + CoA + NAD+ => CO2 + Isobutyryl-CoA + NADH  (cytosol)
   Genes: MMFFGEPD_02852 or (MMFFGEPD_00208 and MMFFGEPD_00209 and MMFFGEPD_00210 and MMFFGEPD_00211)

6. 2-oxoisovalerate dehydrogenase (acylating; 3-methyl-2-oxopentanoate) (OIVD3), EC 1.2.1.25
   (S)-3-Methyl-2-oxopentanoate + CoA + NAD+ => 2-Methylbutanoyl-CoA + CO2 + NADH  (cytosol)
   Genes: MMFFGEPD_02852 or (MMFFGEPD_00208 and MMFFGEPD_00209 and MMFFGEPD_00210 and MMFFGEPD_00211)